ecModel_batch (SysBioChalmers/EnzymeConstrained_humanModels): Arginine and proline metabolism
Organism: Homo sapiens
115 reactions and 39 genes.

- arginine + H+ → agmatine + CO2 in the mitochondria. HMR_4191 (EC 4.1.1.19), encoded by AZIN2.
- CO2 [mitochondria] + H2O [mitochondria] + 6.6138e-11 prot_Q9Y2D0 [extracellular] → H+ [mitochondria] + HCO3- [mitochondria]. (No1), encoded by CA5B.
- H+ [cytosol] + SAM [cytosol] + 1.0265e-06 prot_P17707 [extracellular] → CO2 [cytosol] + S-adenosylmethioninamine [cytosol]. (No1), encoded by AMD1.
- putrescine [cytosol] + S-adenosylmethioninamine [cytosol] + 0.0001462 prot_P19623 [extracellular] → 5-methylthioadenosine [cytosol] + H+ [cytosol] + spermidine [cytosol]. (No1), encoded by SRM.
- 5-methylthioadenosine [cytosol] + Pi [cytosol] + 4.7081e-05 prot_Q13126 [extracellular] → adenine [cytosol] + methylthioribose-1p [cytosol]. (No1), encoded by MTAP.
- S-adenosylmethioninamine + spermidine → pmet_HMR_4077 in the cytosol. (arm), encoded by SMS or SRM.
- pmet_HMR_4077 [cytosol] + 8.6806e-06 prot_P52788 [extracellular] → 5-methylthioadenosine [cytosol] + H+ [cytosol] + spermine [cytosol]. (No1), encoded by SMS.
- 0.0001462 prot_P19623 [extracellular] + pmet_HMR_4077 [cytosol] → 5-methylthioadenosine [cytosol] + H+ [cytosol] + spermine [cytosol]. (No2), encoded by SRM.
- acetyl-CoA + spermidine → pmet_HMR_6938_REV in the cytosol. (reversible) (arm), encoded by SAT1 or SAT2.
- 3.1928e-05 prot_P21673 [extracellular] + pmet_HMR_6938_REV [cytosol] → CoA [cytosol] + H+ [cytosol] + N1-acetylspermidine [cytosol]. (reversible) (No1), encoded by SAT1.
- CoA + H+ + N1-acetylspermidine → pmet_HMR_6938 in the cytosol. (arm), encoded by SAT1 or SAT2.
- 4.9383e-06 prot_P21673 [extracellular] + pmet_HMR_6938 [cytosol] → acetyl-CoA [cytosol] + spermidine [cytosol]. (No1), encoded by SAT1.
- acetyl-CoA + putrescine → pmet_HMR_8603 in the cytosol. (arm), encoded by SAT1 or SAT2.
- 0.00032375 prot_P21673 [extracellular] + pmet_HMR_8603 [cytosol] → CoA [cytosol] + H+ [cytosol] + N-acetylputrescine [cytosol]. (No1), encoded by SAT1.
- H2O + N-acetylputrescine + O2 → pmet_HMR_8604 in the cytosol. (arm), encoded by MAOB or MAOA.
- pmet_HMR_8604 [cytosol] + 5.144e-05 prot_P27338 [extracellular] → H+ [cytosol] + H2O2 [cytosol] + N4-acetylaminobutanal [cytosol] + NH3 [cytosol]. (No1), encoded by MAOB.
- H2O + N4-acetylaminobutanal + NAD+ → pmet_HMR_8605 in the cytosol. (arm), encoded by ALDH3A2 or ALDH2 or ALDH1B1 or ALDH9A1 or ALDH7A1.
- 7.9365e-05 prot_P51648 [extracellular] + pmet_HMR_8605 [cytosol] → 4-acetamidobutanoate [cytosol] + 2 H+ [cytosol] + NADH [cytosol]. (No1), encoded by ALDH3A2.
- 7.9365e-05 prot_P05091 [extracellular] + pmet_HMR_8605 [cytosol] → 4-acetamidobutanoate [cytosol] + 2 H+ [cytosol] + NADH [cytosol]. (No2), encoded by ALDH2.
- 7.9365e-05 prot_P30837 [extracellular] + pmet_HMR_8605 [cytosol] → 4-acetamidobutanoate [cytosol] + 2 H+ [cytosol] + NADH [cytosol]. (No3), encoded by ALDH1B1.
- 7.9365e-05 prot_P49189 [extracellular] + pmet_HMR_8605 [cytosol] → 4-acetamidobutanoate [cytosol] + 2 H+ [cytosol] + NADH [cytosol]. (No4), encoded by ALDH9A1.
- 7.9365e-05 prot_P49419 [extracellular] + pmet_HMR_8605 [cytosol] → 4-acetamidobutanoate [cytosol] + 2 H+ [cytosol] + NADH [cytosol]. (No5), encoded by ALDH7A1.
- pmet_HMR_8604 [cytosol] + 5.144e-05 prot_P21397 [extracellular] → H+ [cytosol] + H2O2 [cytosol] + N4-acetylaminobutanal [cytosol] + NH3 [cytosol]. (No2), encoded by MAOA.
- 0.00032375 prot_Q96F10 [extracellular] + pmet_HMR_8603 [cytosol] → CoA [cytosol] + H+ [cytosol] + N-acetylputrescine [cytosol]. (No2), encoded by SAT2.
- NAD+ [cytosol] + spermidine [cytosol] + 0.018519 prot_P49366 [extracellular] → dehydrospermidine [cytosol] + H+ [cytosol] + NADH [cytosol]. (reversible) (No1), encoded by DHPS.
- dehydrospermidine [cytosol] + H+ [cytosol] + NADH [cytosol] + 0.005848 prot_P49366 [extracellular] → NAD+ [cytosol] + spermidine [cytosol]. (No1), encoded by DHPS.
- dehydrospermidine [cytosol] + 0.005848 prot_P49366 [extracellular] → 1,3-diaminopropane [cytosol] + 1-pyrroline [cytosol]. (reversible) (No1), encoded by DHPS.
- 1,3-diaminopropane [cytosol] + 1-pyrroline [cytosol] + 0.005848 prot_P49366 [extracellular] → dehydrospermidine [cytosol]. (No1), encoded by DHPS.
- 4.9383e-06 prot_Q96F10 [extracellular] + pmet_HMR_6938 [cytosol] → acetyl-CoA [cytosol] + spermidine [cytosol]. (No2), encoded by SAT2.
- 3.1928e-05 prot_Q96F10 [extracellular] + pmet_HMR_6938_REV [cytosol] → CoA [cytosol] + H+ [cytosol] + N1-acetylspermidine [cytosol]. (reversible) (No2), encoded by SAT2.
- H+ + ornithine + 3.5704e-06 prot_P11926 → CO2 + putrescine in the extracellular. (No1), encoded by ODC1.
- arginine [mitochondria] + H2O [mitochondria] + 2.4539e-07 prot_P78540 [extracellular] → ornithine [mitochondria] + urea [mitochondria]. (No1), encoded by ARG2.
- AKG [mitochondria] + ornithine [mitochondria] + 2.8534e-06 prot_P04181 [extracellular] → glutamate [mitochondria] + L-glutamate 5-semialdehyde [mitochondria]. (No1), encoded by OAT.
- glutamate [mitochondria] + 2 H+ [mitochondria] + NADH [mitochondria] + 2.3148e-05 prot_P30038 [extracellular] → H2O [mitochondria] + L-glutamate 5-semialdehyde [mitochondria] + NAD+ [mitochondria]. (No1), encoded by ALDH4A1.
- H2O [mitochondria] + L-glutamate 5-semialdehyde [mitochondria] + NAD+ [mitochondria] + 2.3148e-05 prot_P30038 [extracellular] → glutamate [mitochondria] + 2 H+ [mitochondria] + NADH [mitochondria]. (reversible) (No1), encoded by ALDH4A1.
- ATP [mitochondria] + glutamate [mitochondria] + 3.1271e-06 prot_P54886 [extracellular] → ADP [mitochondria] + glutamyl-5-phosphate [mitochondria]. (No1), encoded by ALDH18A1.
- glutamyl-5-phosphate [mitochondria] + H+ [mitochondria] + NADPH [mitochondria] + 3.1271e-06 prot_P54886 [extracellular] → L-glutamate 5-semialdehyde [mitochondria] + NADP+ [mitochondria] + Pi [mitochondria]. (No1), encoded by ALDH18A1.
- glutamate [mitochondria] + L-glutamate 5-semialdehyde [mitochondria] + 2.8534e-06 prot_P04181 [extracellular] → AKG [mitochondria] + ornithine [mitochondria]. (reversible) (No1), encoded by OAT.
- AKG + O2 + proline → pmet_HMR_4777 in the mitochondria. (arm), encoded by P4HA2 or P4HA1.
- 3.5613e-05 prot_O15460 [extracellular] + pmet_HMR_4777 [mitochondria] → CO2 [mitochondria] + succinate [mitochondria] + trans-4-hydroxy-L-proline [mitochondria]. (No1), encoded by P4HA2.
- NAD+ + trans-4-hydroxy-L-proline → pmet_HMR_4779 in the mitochondria. (arm), encoded by PYCR3 or PYCR2 or PYCR1.
- 1.2742e-06 prot_Q53H96 [extracellular] + pmet_HMR_4779 [mitochondria] → 2 H+ [mitochondria] + L-1-pyrroline-3-hydroxy-5-carboxylate [mitochondria] + NADH [mitochondria]. (No1), encoded by PYCR3.
- 2 H2O [mitochondria] + L-1-pyrroline-3-hydroxy-5-carboxylate [mitochondria] + NAD+ [mitochondria] + 2.3148e-05 prot_P30038 [extracellular] → H+ [mitochondria] + L-erythro-4-hydroxyglutamate [mitochondria] + NADH [mitochondria]. (No1), encoded by ALDH4A1.
- AKG + L-erythro-4-hydroxyglutamate → pmet_HMR_4786 in the mitochondria. (arm), encoded by GOT1 or GOT2.
- 8.6266e-07 prot_P17174 [extracellular] + pmet_HMR_4786 [mitochondria] → 4-hydroxy-2-oxoglutarate [mitochondria] + glutamate [mitochondria]. (No1), encoded by GOT1.
- 4-hydroxy-2-oxoglutarate [mitochondria] + 4.5537e-05 prot_Q86XE5 [extracellular] → glyoxalate [mitochondria] + pyruvate [mitochondria]. (No1), encoded by HOGA1.
- 6.3131e-07 prot_P00505 [extracellular] + pmet_HMR_4786 [mitochondria] → 4-hydroxy-2-oxoglutarate [mitochondria] + glutamate [mitochondria]. (No2), encoded by GOT2.
- 2 H+ [mitochondria] + L-erythro-4-hydroxyglutamate [mitochondria] + NADH [mitochondria] + 2.3148e-05 prot_P30038 [extracellular] → H2O [mitochondria] + L-4-hydroxyglutamate semialdehyde [mitochondria] + NAD+ [mitochondria]. (No1), encoded by ALDH4A1.
- L-4-hydroxyglutamate semialdehyde [mitochondria] + 2.3148e-05 prot_P30038 [extracellular] → H+ [mitochondria] + H2O [mitochondria] + L-1-pyrroline-3-hydroxy-5-carboxylate [mitochondria]. (reversible) (No1), encoded by ALDH4A1.
- 2 H2O [mitochondria] + L-1-pyrroline-3-hydroxy-5-carboxylate [mitochondria] + NADP+ [mitochondria] + 9.2593e-05 prot_P30038 [extracellular] → H+ [mitochondria] + L-erythro-4-hydroxyglutamate [mitochondria] + NADPH [mitochondria]. (No1), encoded by ALDH4A1.
- L-erythro-4-hydroxyglutamate [mitochondria] + OAA [mitochondria] + 6.3131e-07 prot_P00505 [extracellular] → 4-hydroxy-2-oxoglutarate [mitochondria] + aspartate [mitochondria]. (No1), encoded by GOT2.
- H+ [mitochondria] + H2O [mitochondria] + L-1-pyrroline-3-hydroxy-5-carboxylate [mitochondria] + 2.3148e-05 prot_P30038 [extracellular] → L-4-hydroxyglutamate semialdehyde [mitochondria]. (No1), encoded by ALDH4A1.
- H2O [mitochondria] + L-4-hydroxyglutamate semialdehyde [mitochondria] + NAD+ [mitochondria] + 2.3148e-05 prot_P30038 [extracellular] → 2 H+ [mitochondria] + L-erythro-4-hydroxyglutamate [mitochondria] + NADH [mitochondria]. (reversible) (No1), encoded by ALDH4A1.
- 1.2742e-06 prot_Q96C36 [extracellular] + pmet_HMR_4779 [mitochondria] → 2 H+ [mitochondria] + L-1-pyrroline-3-hydroxy-5-carboxylate [mitochondria] + NADH [mitochondria]. (No2), encoded by PYCR2.
- 1.2742e-06 prot_P32322 [extracellular] + pmet_HMR_4779 [mitochondria] → 2 H+ [mitochondria] + L-1-pyrroline-3-hydroxy-5-carboxylate [mitochondria] + NADH [mitochondria]. (No3), encoded by PYCR1.
- NADP+ + trans-4-hydroxy-L-proline → pmet_HMR_4781 in the mitochondria. (arm), encoded by PYCR3 or PYCR2 or PYCR1.
- 5.0505e-06 prot_Q53H96 [extracellular] + pmet_HMR_4781 [mitochondria] → 2 H+ [mitochondria] + L-1-pyrroline-3-hydroxy-5-carboxylate [mitochondria] + NADPH [mitochondria]. (No1), encoded by PYCR3.
- 5.0505e-06 prot_Q96C36 [extracellular] + pmet_HMR_4781 [mitochondria] → 2 H+ [mitochondria] + L-1-pyrroline-3-hydroxy-5-carboxylate [mitochondria] + NADPH [mitochondria]. (No2), encoded by PYCR2.
- 5.0505e-06 prot_P32322 [extracellular] + pmet_HMR_4781 [mitochondria] → 2 H+ [mitochondria] + L-1-pyrroline-3-hydroxy-5-carboxylate [mitochondria] + NADPH [mitochondria]. (No3), encoded by PYCR1.
- 3.5613e-05 prot_P13674 [extracellular] + pmet_HMR_4777 [mitochondria] → CO2 [mitochondria] + succinate [mitochondria] + trans-4-hydroxy-L-proline [mitochondria]. (No2), encoded by P4HA1.
- L-glutamate 5-semialdehyde [mitochondria] + 3.9683e-05 prot_P30038 [extracellular] → 1-pyrroline-5-carboxylate [mitochondria] + H+ [mitochondria] + H2O [mitochondria]. (reversible) (No1), encoded by ALDH4A1.
- 1-pyrroline-5-carboxylate [mitochondria] + H+ [mitochondria] + H2O [mitochondria] + 0.00018519 prot_P30038 [extracellular] → L-glutamate 5-semialdehyde [mitochondria]. (No1), encoded by ALDH4A1.
- 1-pyrroline-5-carboxylate + 2 H+ + NADH → pmet_HMR_3837 in the mitochondria. (arm), encoded by PYCR3 or PYCR2 or PYCR1.
- 1.2742e-06 prot_Q53H96 [extracellular] + pmet_HMR_3837 [mitochondria] → NAD+ [mitochondria] + proline [mitochondria]. (No1), encoded by PYCR3.
- FAD [mitochondria] + proline [mitochondria] + 8.2919e-06 prot_O43272 [extracellular] → 1-pyrroline-5-carboxylate [mitochondria] + FADH2 [mitochondria] + H+ [mitochondria]. (No1), encoded by PRODH.
- 1-pyrroline-5-carboxylate [mitochondria] + H+ [mitochondria] + ubiquinol [mitochondria] + 8.2919e-06 prot_O43272 [extracellular] → proline [mitochondria] + ubiquinone [mitochondria]. (No1), encoded by PRODH.
- proline [mitochondria] + ubiquinone [mitochondria] + 8.2919e-06 prot_O43272 [extracellular] → 1-pyrroline-5-carboxylate [mitochondria] + H+ [mitochondria] + ubiquinol [mitochondria]. (reversible) (No1), encoded by PRODH.
- 1-pyrroline-5-carboxylate + 2 H+ + NADPH → pmet_HMR_8609 in the mitochondria. (arm), encoded by PYCR3 or PYCR2 or PYCR1.
- 3.7538e-06 prot_Q53H96 [extracellular] + pmet_HMR_8609 [mitochondria] → NADP+ [mitochondria] + proline [mitochondria]. (No1), encoded by PYCR3.
- 3.7538e-06 prot_Q96C36 [extracellular] + pmet_HMR_8609 [mitochondria] → NADP+ [mitochondria] + proline [mitochondria]. (No2), encoded by PYCR2.
- 3.7538e-06 prot_P32322 [extracellular] + pmet_HMR_8609 [mitochondria] → NADP+ [mitochondria] + proline [mitochondria]. (No3), encoded by PYCR1.
- 1.2742e-06 prot_Q96C36 [extracellular] + pmet_HMR_3837 [mitochondria] → NAD+ [mitochondria] + proline [mitochondria]. (No2), encoded by PYCR2.
- 1.2742e-06 prot_P32322 [extracellular] + pmet_HMR_3837 [mitochondria] → NAD+ [mitochondria] + proline [mitochondria]. (No3), encoded by PYCR1.
- FAD [mitochondria] + sarcosine [mitochondria] + THF [mitochondria] + 0.0042735 prot_Q9UL12 [extracellular] → 5,10-methylene-THF [mitochondria] + FADH2 [mitochondria] + glycine [mitochondria]. (No1), encoded by SARDH.
- arginine [cytosol] + H2O [cytosol] + 2.4539e-07 prot_P78540 [extracellular] → ornithine [cytosol] + urea [cytosol]. (No1), encoded by ARG2.
- H+ [cytosol] + ornithine [cytosol] + 3.5704e-06 prot_P11926 [extracellular] → CO2 [cytosol] + putrescine [cytosol]. (No1), encoded by ODC1.
- acetate [cytosol] + ornithine [cytosol] + 1.5694e-06 prot_Q03154 [extracellular] → H2O [cytosol] + N-acetylornithine [cytosol]. (reversible) (No1), encoded by ACY1.
- H2O [cytosol] + N-acetylornithine [cytosol] + 1.5694e-06 prot_Q03154 [extracellular] → acetate [cytosol] + ornithine [cytosol]. (No1), encoded by ACY1.
- 1-pyrroline-5-carboxylate [cytosol] + H+ [cytosol] + H2O [cytosol] + 0.00018519 prot_P30038 [extracellular] → L-glutamate 5-semialdehyde [cytosol]. (No1), encoded by ALDH4A1.
- L-glutamate 5-semialdehyde [cytosol] + 3.9683e-05 prot_P30038 [extracellular] → 1-pyrroline-5-carboxylate [cytosol] + H+ [cytosol] + H2O [cytosol]. (reversible) (No1), encoded by ALDH4A1.
- 1-pyrroline-5-carboxylate + 2 H+ + NADPH → pmet_HMR_3833 in the cytosol. (arm), encoded by PYCR3 or PYCR2 or PYCR1.
- pmet_HMR_3833 [cytosol] + 3.7538e-06 prot_Q53H96 [extracellular] → NADP+ [cytosol] + proline [cytosol]. (No1), encoded by PYCR3.
- AKG + O2 + proline → pmet_HMR_4776 in the cytosol. (arm), encoded by P4HA2 or P4HA1.
- pmet_HMR_4776 [cytosol] + 3.5613e-05 prot_O15460 [extracellular] → CO2 [cytosol] + succinate [cytosol] + trans-4-hydroxy-L-proline [cytosol]. (No1), encoded by P4HA2.
- NAD+ + trans-4-hydroxy-L-proline → pmet_HMR_4778 in the cytosol. (arm), encoded by PYCR3 or PYCR2 or PYCR1.
- 1.2742e-06 prot_Q53H96 [extracellular] + pmet_HMR_4778 [cytosol] → 2 H+ [cytosol] + L-1-pyrroline-3-hydroxy-5-carboxylate [cytosol] + NADH [cytosol]. (No1), encoded by PYCR3.
- 1.2742e-06 prot_Q96C36 [extracellular] + pmet_HMR_4778 [cytosol] → 2 H+ [cytosol] + L-1-pyrroline-3-hydroxy-5-carboxylate [cytosol] + NADH [cytosol]. (No2), encoded by PYCR2.
- 1.2742e-06 prot_P32322 [extracellular] + pmet_HMR_4778 [cytosol] → 2 H+ [cytosol] + L-1-pyrroline-3-hydroxy-5-carboxylate [cytosol] + NADH [cytosol]. (No3), encoded by PYCR1.
- NADP+ + trans-4-hydroxy-L-proline → pmet_HMR_4780 in the cytosol. (arm), encoded by PYCR3 or PYCR2 or PYCR1.
- 5.0505e-06 prot_Q53H96 [extracellular] + pmet_HMR_4780 [cytosol] → 2 H+ [cytosol] + L-1-pyrroline-3-hydroxy-5-carboxylate [cytosol] + NADPH [cytosol]. (No1), encoded by PYCR3.
- 5.0505e-06 prot_Q96C36 [extracellular] + pmet_HMR_4780 [cytosol] → 2 H+ [cytosol] + L-1-pyrroline-3-hydroxy-5-carboxylate [cytosol] + NADPH [cytosol]. (No2), encoded by PYCR2.
- 5.0505e-06 prot_P32322 [extracellular] + pmet_HMR_4780 [cytosol] → 2 H+ [cytosol] + L-1-pyrroline-3-hydroxy-5-carboxylate [cytosol] + NADPH [cytosol]. (No3), encoded by PYCR1.
- pmet_HMR_4776 [cytosol] + 3.5613e-05 prot_P13674 [extracellular] → CO2 [cytosol] + succinate [cytosol] + trans-4-hydroxy-L-proline [cytosol]. (No2), encoded by P4HA1.
- pmet_HMR_3833 [cytosol] + 3.7538e-06 prot_Q96C36 [extracellular] → NADP+ [cytosol] + proline [cytosol]. (No2), encoded by PYCR2.
- pmet_HMR_3833 [cytosol] + 3.7538e-06 prot_P32322 [extracellular] → NADP+ [cytosol] + proline [cytosol]. (No3), encoded by PYCR1.
- 1-pyrroline-5-carboxylate + 2 H+ + NADH → pmet_HMR_3835 in the cytosol. (arm), encoded by PYCR3 or PYCR2 or PYCR1.
- 1.2742e-06 prot_Q53H96 [extracellular] + pmet_HMR_3835 [cytosol] → NAD+ [cytosol] + proline [cytosol]. (No1), encoded by PYCR3.
- 1.2742e-06 prot_Q96C36 [extracellular] + pmet_HMR_3835 [cytosol] → NAD+ [cytosol] + proline [cytosol]. (No2), encoded by PYCR2.
- 1.2742e-06 prot_P32322 [extracellular] + pmet_HMR_3835 [cytosol] → NAD+ [cytosol] + proline [cytosol]. (No3), encoded by PYCR1.
- 2 N-(omega)-hydroxyarginine [cytosol] + NADPH [cytosol] + 2 O2 [cytosol] + 1.177e-05 prot_P29474 [extracellular] → 2 citrulline [cytosol] + H+ [cytosol] + 2 H2O [cytosol] + NADP+ [cytosol] + 2 NO [cytosol]. (No1), encoded by NOS3.
- arginine [cytosol] + H+ [cytosol] + NADPH [cytosol] + O2 [cytosol] + 1.177e-05 prot_P29474 [extracellular] → H2O [cytosol] + N-(omega)-hydroxyarginine [cytosol] + NADP+ [cytosol]. (No1), encoded by NOS3.
- H2O [cytosol] + N-(omega)-hydroxyarginine [cytosol] + NADP+ [cytosol] + 6.5669e-06 prot_P29474 [extracellular] → arginine [cytosol] + H+ [cytosol] + NADPH [cytosol] + O2 [cytosol]. (reversible) (No1), encoded by NOS3.
- arginine [cytosol] + 2 NADPH [cytosol] + 2 O2 [cytosol] + 2.354e-05 prot_P29474 [extracellular] → citrulline [cytosol] + 2 H2O [cytosol] + 2 NADP+ [cytosol] + NO [cytosol]. L-Arginine, NADPH:Oxygen Oxidoreductase (Nitric-Oxide-Forming) (No1), encoded by NOS3.
- creatine [cytosol] + H+ [cytosol] + SAH [cytosol] + 7.3099e-05 prot_Q14353 [extracellular] → guanidinoacetate [cytosol] + SAM [cytosol]. (No1), encoded by GAMT.
- guanidinoacetate [cytosol] + SAM [cytosol] + 0.0034294 prot_Q14353 [extracellular] → creatine [cytosol] + H+ [cytosol] + SAH [cytosol]. (reversible) (No1), encoded by GAMT.
- 4-aminobutyrate [cytosol] + ATP [cytosol] + histidine [cytosol] + 5.9577e-05 prot_A5YM72 [extracellular] → AMP [cytosol] + 2 H+ [cytosol] + homocarnosine [cytosol] + PPi [cytosol]. (No1), encoded by CARNS1.
- H+ [cytosol] + H2O [cytosol] + homocarnosine [cytosol] + 4.4803e-06 prot_Q96KP4 [extracellular] → 4-aminobutyrate [cytosol] + histidine [cytosol]. (No1), encoded by CNDP2.
- ADP + creatine-phosphate + H+ → pmet_HMR_8427 in the mitochondria. (arm), encoded by CKMT2 or CKB or CKMT1B.
- pmet_HMR_8427 [mitochondria] + 5.7475e-07 prot_P17540 [extracellular] → ATP [mitochondria] + creatine [mitochondria]. (No1), encoded by CKMT2.
- ATP + creatine → pmet_HMR_8427_REV in the mitochondria. (reversible) (arm), encoded by CKMT2 or CKB or CKMT1B.
- 6.6613e-07 prot_P17540 [extracellular] + pmet_HMR_8427_REV [mitochondria] → ADP [mitochondria] + creatine-phosphate [mitochondria] + H+ [mitochondria]. (reversible) (No1), encoded by CKMT2.
- 6.6613e-07 prot_P12277 [extracellular] + pmet_HMR_8427_REV [mitochondria] → ADP [mitochondria] + creatine-phosphate [mitochondria] + H+ [mitochondria]. (reversible) (No2), encoded by CKB.
- 6.6613e-07 prot_P12532 [extracellular] + pmet_HMR_8427_REV [mitochondria] → ADP [mitochondria] + creatine-phosphate [mitochondria] + H+ [mitochondria]. (reversible) (No3), encoded by CKMT1B.
- pmet_HMR_8427 [mitochondria] + 5.7475e-07 prot_P12277 [extracellular] → ATP [mitochondria] + creatine [mitochondria]. (No2), encoded by CKB.
- pmet_HMR_8427 [mitochondria] + 5.7475e-07 prot_P12532 [extracellular] → ATP [mitochondria] + creatine [mitochondria]. (No3), encoded by CKMT1B.

Genes: AZIN2, ALDH4A1, OAT, ARG2, PYCR3, PYCR2, PYCR1, PRODH, ALDH18A1, CA5B, NOS3, AMD1, SRM, SMS, ODC1, GAMT, CARNS1, CNDP2, P4HA2, P4HA1, GOT1, GOT2, HOGA1, MTAP, SAT1, SAT2, DHPS, ACY1, CKMT2, CKB, CKMT1B, SARDH, MAOB, MAOA, ALDH3A2, ALDH2, ALDH1B1, ALDH9A1, ALDH7A1